Lreu_ra_me (Lactobacillus_reuteri_MM41A_GEM): stachyose degradation
Organism: Limosilactobacillus reuteri
4 reactions and 4 genes.

1. UTP-glucose-1-phosphate uridylyltransferase;UTP--glucose-1-phosphate uridylyltransferase;UDP-glucose pyrophosphorylase;UTPmdashglucose-1-phosphate uridylyltransferase;UTP:glucose-1-phosphate uridylyltransferase;UDP-galactose/glucose pyrophosphorylase;UDP-D-glucose pyrophosphorylase
   alpha-D-glucopyranose 1-phosphate + H+ + UTP <-> UDP-alpha-D-glucose + diphosphate  (unknownCompartment1)
   Genes: MBLCLPDI_00403
   Evidence: PMID 16829585

2. UDP-glucose 4-epimerase;UDP-galactose 4-epimerase;UDP-D-glucose/UDP-D-galactose 4-epimerase;UDP-glucose-4-epimerase
   UDP-alpha-D-glucose <-> UDP-alpha-D-galactose  (unknownCompartment1)
   Genes: MBLCLPDI_00368

3. raffinose alpha-galactosidase;raffinose galactohydrolase
   raffinose + H2O -> alpha-D-galactopyranose + sucrose  (unknownCompartment1)
   Genes: MBLCLPDI_00997
   Evidence: PMID 16662141

4. galactokinase
   alpha-D-galactopyranose + ATP <-> ADP + alpha-D-galactose 1-phosphate + H+  (unknownCompartment1)
   Genes: MBLCLPDI_01933